Glycine, serine and threonine metabolism in Gardnerella vaginalis
Subsystem of 2702.463 (emmamglass/bacterialvaginosis_interactions), a genome-scale metabolic model of Gardnerella vaginalis. It holds 11 reactions and 12 genes.
The model file names no subsystems; reactions are grouped by the subsystem or pathway that their identifiers have in BiGG, VMH, KEGG or MetaCyc, so a group may be only a fragment of its pathway.
The model names genes by KEGG entries, such as gvg:HMPREF0421_20042. These are probably homologs, not this organism's own genes.

1. Aspartate Kinase, EC 2.7.2.4
   L-Aspartate + ATP ⇌ 4-Phospho-L-aspartate + ADP  (cytosol)
   Genes: gvg:HMPREF0421_20042 or blo:BL0493

2. Aspartate-Semialdehyde Dehydrogenase, EC 1.2.1.11
   NADPH + H+ + 4-Phospho-L-aspartate ⇌ L-Aspartate4-semialdehyde + NADP + Phosphate  (cytosol)
   Genes: gvh:HMPREF9231_1322 or kci:CKCE_0405

3. Homoserine Dehydrogenase, EC 1.1.1.3
   NAD + L-Homoserine ⇌ NADH + H+ + L-Aspartate4-semialdehyde  (cytosol)
   Genes: gvg:HMPREF0421_20315

4. Homoserine Dehydrogenase, EC 1.1.1.3
   NADP + L-Homoserine ⇌ NADPH + H+ + L-Aspartate4-semialdehyde  (cytosol)
   Genes: gvg:HMPREF0421_20315

5. ATP:L-homoserine O-phosphotransferase, EC 2.7.1.39
   L-Homoserine + ATP → ADP + H+ + O-Phospho-L-homoserine  (cytosol)
   Genes: gvh:HMPREF9231_1240 or gvh:HMPREF9231_1047

6. O-Phospho-L-homoserine phospho-lyase (adding water), EC 4.2.3.1, 4.2.99.2
   O-Phospho-L-homoserine + H2O → L-Threonine + Phosphate  (cytosol)
   Genes: gvh:HMPREF9231_0704

7. R09800, EC 3.5.4.44
   Ectoine + H2O ⇌ (2S)-2-acetamido-4-aminobutanoate  (cytosol)
   Genes: rsq:Rsph17025_3177

8. L-O-Phosphoserine phosphohydrolase, EC 3.1.3.3
   phosphoserine + H2O → Phosphate + L-Serine  (cytosol)
   Genes: gvg:HMPREF0421_20795

9. L-Serine Ammonia-Lyase, EC 4.2.1.13, 4.3.1.17, 4.3.1.19
   L-Serine → NH3 + Pyruvate  (cytosol)
   Genes: gvg:HMPREF0421_20456

10. L-Serine Hydro-Lyase [Adding 1-C-(Indol-3-Yl)Glycerol 3-Phosphate; L-Tryptophan And Glyceraldehyde-3-Phosphate-Forming], EC 4.2.1.20
   L-Serine + Indoleglycerol phosphate ⇌ H2O + L-Tryptophan + Glyceraldehyde3-phosphate  (cytosol)

11. Creatine amidinohydrolase, EC 3.5.3.3
   Creatine + H2O → Urea + Sarcosine  (cytosol)
   Genes: bph:Bphy_6284